AGORA2 Bacillus cereus TIAC219: Glycolysis/gluconeogenesis
Organism: Bacillus cereus TIAC219
35 reactions and 66 genes.

reaction | equation | compartment | EC | gene rule | PMID
6-phospho-beta-glucosidase | H2O + Salicin 6-phosphate => 2-(Hydroxymethyl)phenol + D-Glucose 6-phosphate | cytosol | 3.2.1.86 | IAY_RS25815 or WP_000145760.1 | -
alpha-D-Glucose 6-phosphate ketol-isomerase | D-Glucose 6-phosphate <=> beta-D-glucose 6-phosphate | cytosol | 5.3.1.9 | WP_000103654.1 or IAY_RS32505 | -
beta-D-Glucose 6-phosphate ketol-isomerase | beta-D-glucose 6-phosphate <=> D-Fructose 6-phosphate | cytosol | 5.3.1.9 | WP_000103654.1 or IAY_RS32505 | -
Phosphofructokinase | ATP + D-Fructose 6-phosphate => ADP + D-Fructose 1,6-bisphosphate + H+ | cytosol | 2.7.1.11 | 718222.3.4443_22.peg | -
Fructose-Bisphosphate Aldolase | D-Fructose 1,6-bisphosphate <=> Dihydroxyacetone phosphate + Glyceraldehyde 3-phosphate | cytosol | 4.1.2.13 | 718222.3.4070_5.peg | -
Triose-Phosphate Isomerase | Dihydroxyacetone phosphate <=> Glyceraldehyde 3-phosphate | cytosol | 5.3.1.1 | 718222.3.5351_45.peg | -
glyceraldehyde-3-phosphate dehydrogenase (NADP+) irreversible | Glyceraldehyde 3-phosphate + H2O + NADP+ => 3-Phospho-D-glycerate + 2 H+ + NADPH | cytosol | - | IAY_RS18445 | -
Phosphoglycerate Kinase | 3-Phospho-D-glycerate + ATP <=> 3-Phospho-D-glyceroyl phosphate + ADP | cytosol | 2.7.2.3 | 718222.3.5350_30.peg | -
Diphosphoglyceromutase | 3-Phospho-D-glyceroyl phosphate <=> 2,3-bisphosphonato-D-glycerate(5-) + H+ | cytosol | 5.4.2.4 | IAY_RS07165 | -
Glyceraldehyde-3-Phosphate Dehydrogenase | Glyceraldehyde 3-phosphate + NAD+ + phosphate <=> 3-Phospho-D-glyceroyl phosphate + H+ + NADH | cytosol | 1.2.1.12, 1.2.1.59 | 718222.3.5349_11.peg | -
D-Glyceraldehyde-3-phosphate:NADP+ oxidoreductase(phosphorylating) | Glyceraldehyde 3-phosphate + NADP+ + phosphate <=> 3-Phospho-D-glyceroyl phosphate + H+ + NADPH | cytosol | 1.2.1.13, 1.2.1.59 | 718222.3.2950_12.peg or 718222.3.4426_15.peg | -
Phosphoglycerate Mutase | D-Glycerate 2-phosphate <=> 3-Phospho-D-glycerate | cytosol | 5.4.2.1, 5.4.2.11, 5.4.2.12 | 718222.3.3346_33.peg or 718222.3.5352_34.peg | -
Fructose-Bisphosphatase | D-Fructose 1,6-bisphosphate + H2O => D-Fructose 6-phosphate + phosphate | cytosol | 3.1.3.11 | 718222.3.4072_10.peg or 718222.3.5498_10.peg | -
Glucose-6-Phosphate Isomerase | D-Glucose 6-phosphate <=> D-Fructose 6-phosphate | cytosol | 5.3.1.9 | 718222.3.5571_27.peg | -
Phosphoglucomutase | D-Glucose 1-phosphate <=> D-Glucose 6-phosphate | cytosol | 5.4.2.2, 5.4.2.5, 5.4.2.8 | WP_001104214.1 | -
Salicin 6 phosphate glucohydrolase | H2O + Salicin 6-phosphate => 2-(Hydroxymethyl)phenol + beta-D-glucose 6-phosphate | cytosol | 3.2.1.86 | (WP_000145760.1 or IAY_RS25815) or (IAY_RS25815 or WP_000145760.1) | -
Arbutin 6-phosphate glucohydrolase | Arbutin 6-phosphate + H2O => D-Glucose 6-phosphate + Hydroquinone | cytosol | 3.2.1.86 | WP_000145760.1 or IAY_RS25815 | -
Arbutin 6-phosphate glucohydrolase | Arbutin 6-phosphate + H2O => beta-D-glucose 6-phosphate + Hydroquinone | cytosol | 3.2.1.86 | (WP_000145760.1 or IAY_RS25815) or (WP_000145760.1 or IAY_RS25815) | -
alcohol dehydrogenase (ethanol) | Ethanol + NAD+ <=> Acetaldehyde + H+ + NADH | cytosol | 1.1.1.1, 1.1.1.71 | (IAY_RS07670 or WP_000644524.1 or WP_000901741.1 or IAY_RS20515 or WP_002082732.1 or IAY_RS22355 or WP_000645238.1 or WP_001158664.1 or WP_000642190.1) or (WP_000642190.1 or WP_001158664.1 or WP_000645238.1 or WP_002082732.1 or IAY_RS22355 or IAY_RS20515 or WP_000644524.1 or WP_000901741.1 or IAY_RS07670) | -
Aldehyde Dehydrogenase (Acetaldehyde, NAD) | Acetaldehyde + H2O + NAD+ => Acetate + 2 H+ + NADH | cytosol | 1.2.1.3, 1.2.1.5 | WP_000028385.1 or WP_000716437.1 or IAY_RS03315 or IAY_RS16530 | -
Acetyl Coenzyme A Synthetase | Acetate + ATP + CoA => Acetyl-CoA + AMP + Diphosphate | cytosol | 6.2.1.1 | IAY_RS27295 | -
pyruvate dehydrogenase (dihydrolipoamide) reversible | S-Acetyldihydrolipoamide + CoA <=> Acetyl-CoA + dihydrolipoamide | cytosol | 2.3.1.12 | IAY_RS05680 or IAY_RS22945 | -
pyruvate dehydrogenase (dihydrolipoamide dehydrogenase) | dihydrolipoamide + NAD+ => H+ + lipoamide + NADH | cytosol | 1.8.1.4 | IAY_RS06645 or IAY_RS05675 or IAY_RS22940 | -
aldehyde dehydrogenase D glyceraldehyde NAD | D-Glyceraldehyde + H2O + NAD+ => D-glycerate + 2 H+ + NADH | cytosol | - | WP_000716437.1 or WP_000028385.1 or IAY_RS16530 or IAY_RS03315 | -
6-phospho-beta-glucosidase | 6-Phospho-beta-D-glucosyl-(1,4)-D-glucose + H2O => D-Glucose 6-phosphate + D-glucose | cytosol | 3.2.1.86 | (IAY_RS25815 or WP_000145760.1) or (IAY_RS25815 or WP_000145760.1) | -
Hexokinase (D-Glucose:ATP) | ATP + D-glucose => ADP + D-Glucose 6-phosphate + H+ | cytosol | 2.7.1.1, 2.7.1.2 | IAY_RS07145 or WP_000391701.1 | -
Enolase | D-Glycerate 2-phosphate <=> H2O + Phosphoenolpyruvate | cytosol | 4.2.1.11 | 718222.3.5353_3.peg | -
Pyruvate Kinase | ADP + H+ + Phosphoenolpyruvate => ATP + Pyruvate | cytosol | 2.7.1.40 | 718222.3.4442_36.peg or 718222.3.454_36.peg | -
L-Lactate Dehydrogenase | L-lactate + NAD+ <=> H+ + NADH + Pyruvate | cytosol | 1.1.1.27 | (IAY_RS28410 or IAY_RS32005 or WP_000715322.1 or WP_000820650.1 or IAY_RS13490 or WP_000715339.1) or (WP_000715322.1 or WP_000820650.1 or IAY_RS13490 or WP_000715339.1 or IAY_RS28410 or IAY_RS32005) | -
phosphoenolpyruvate synthase | ATP + H2O + Pyruvate => AMP + 2 H+ + Phosphoenolpyruvate + phosphate | cytosol | 2.7.9.2 | IAY_RS01140 or WP_000094222.1 | -
fructose-1-phosphate kinase | ATP + D-Fructose 1-phosphate => ADP + D-Fructose 1,6-bisphosphate + H+ | cytosol | 2.7.1.56 | (IAY_RS04155 or WP_000640856.1) and unknown gene | -
glucose-1-phosphate adenylyltransferase | ATP + D-Glucose 1-phosphate + H+ => ADP alpha-D-glucoside(2-) + Diphosphate | cytosol | 2.7.7.27 | IAY_RS28390 and (WP_000057602.1 or WP_000504159.1 or IAY_RS28395) | -
ATPD-glucose 6-phosphotransferase | ATP + beta D-glucose => ADP + beta-D-glucose 6-phosphate + H+ | cytosol | 2.7.1.1 | IAY_RS07145 or WP_000391701.1 | -
3-Phospho-D-erythronate hydro-lyase | 3-Phospho-D-erythronate <=> H2O + Phosphoenol-4-deoxy-3-tetrulosonate | cytosol | - | WP_000403320.1 or IAY_RS28315 | -
Phosphofructokinase | ATP + D-Tagatose 6-phosphate => ADP + H+ + D-Tagatose 1,6-biphosphate | cytosol | 2.7.1.11 | (unknown gene and (WP_000640856.1 or IAY_RS04155)) or IAY_RS26965 or (WP_000148217.1 or IAY_RS11040 or WP_000160233.1 or IAY_RS24290 or IAY_RS24295) or WP_002084123.1 | -

Genes: IAY_RS25815, WP_000145760.1, IAY_RS27295, IAY_RS07670, WP_000644524.1, WP_000901741.1, IAY_RS20515, WP_002082732.1, IAY_RS22355, WP_000645238.1, WP_001158664.1, WP_000642190.1, WP_000028385.1, WP_000716437.1, IAY_RS03315, IAY_RS16530, IAY_RS07165, IAY_RS18445, 718222.3.5353_3.peg, 718222.3.4070_5.peg, 718222.3.4072_10.peg, 718222.3.5498_10.peg, IAY_RS04155, WP_000640856.1, WP_000103654.1, IAY_RS32505, 718222.3.5349_11.peg, 718222.3.2950_12.peg, 718222.3.4426_15.peg, IAY_RS28390, WP_000057602.1, WP_000504159.1, IAY_RS28395, IAY_RS07145, WP_000391701.1, IAY_RS28410, IAY_RS32005, WP_000715322.1, WP_000820650.1, IAY_RS13490, WP_000715339.1, IAY_RS05680, IAY_RS22945, IAY_RS06645, IAY_RS05675, IAY_RS22940, WP_000403320.1, IAY_RS28315, 718222.3.4443_22.peg, IAY_RS26965, WP_000148217.1, IAY_RS11040, WP_000160233.1, IAY_RS24290, IAY_RS24295, WP_002084123.1, 718222.3.5571_27.peg, 718222.3.5350_30.peg, 718222.3.3346_33.peg, 718222.3.5352_34.peg, WP_001104214.1, IAY_RS01140, WP_000094222.1, 718222.3.4442_36.peg, 718222.3.454_36.peg, 718222.3.5351_45.peg